Energy Production and Conversion in an organism or community that the file does not name
Subsystem of SRR9222265.asm1 (Gibbons-Lab/2021_microbiome_course_data), a genome-scale metabolic model of an organism or community that the file does not name. It holds 6 reactions and 5 genes.
The model file names no subsystems; reactions are grouped by the subsystem or pathway that their identifiers have in BiGG, VMH, KEGG or MetaCyc, so a group may be only a fragment of its pathway.

- H+ + Pyruvate + Thiamine diphosphate → CO2 + Hydroxy ethyl Thiamin diphosphate in the cytosol. Acetolactate synthase (EC 2.2.1.6), encoded by k141_241_128.
- Isocitrate + Nicotinamide adenine dinucleotide phosphate ⇌ H+ + Nicotinamide adenine dinucleotide phosphate - reduced + Oxalosuccinate in the cytosol. Isocitrate:NADP+ oxidoreductase (decarboxylating), encoded by k141_1_270.
- H+ + Oxalosuccinate → 2-Oxoglutarate + CO2 in the cytosol. Oxalosuccinate carboxy-lyase (2-oxoglutarate-forming), encoded by k141_1_270.
- ATP + Sedoheptulose 7-phosphate → ADP + Sedoheptulose 1,7-bisphosphate + H+ in the cytosol. Phosphofructokinase (s7p), encoded by k141_98_253.
- H2O + Menaquinone 7 + Pyruvate → Acetate + CO2 + Menaquinol 7 in the cytosol. Pyruvate:menaquinone oxidoreductase, encoded by k141_1_373.
- Flavin adenine dinucleotide oxidized + 2 H+ + Menaquinone 7 + Succinate → Flavin adenine dinucleotide reduced + Fumarate + Menaquinol 7 in the cytosol. Succinate dehydrogenase dehydrogenase (menaquinone 8 as acceptor), encoded by k141_221_57.